Lightreactions in an organism or community that the file does not name (part 1 of 2)
Subsystem of Model Exported from COBRA Toolbox (emilpaulitz/PCM), a genome-scale metabolic model of an organism or community that the file does not name. It holds 95 reactions and 80 genes.

reaction | equation | compartment | EC | gene rule | PMID
ATPase | Adenosine 5-diphosphate [chloroplast] + Orthophosphate [chloroplast] + 4 H+, proton [thylakoidLumen] => H2O, water [chloroplast] + Adenosine 5-triphosphate [chloroplast] + 3 H+, proton [chloroplast] | several | 3.6.3.14 | ATSus_1_CG10030 and ATSus_1_CG10040 and ATSus_1_CG10210 and ATSus_1_CG10220 and AtCg00130 and AtCg00140 | -
ATPase (reversible) | H2O, water [chloroplast] + Adenosine 5-triphosphate [chloroplast] + 3 H+, proton [chloroplast] => Adenosine 5-diphosphate [chloroplast] + Orthophosphate [chloroplast] + 4 H+, proton [thylakoidLumen] | several | 3.6.3.14 | ATSus_1_CG10030 and ATSus_1_CG10040 and ATSus_1_CG10210 and ATSus_1_CG10220 and AtCg00130 and AtCg00140 | -
ATPase | Adenosine 5-diphosphate [chloroplast] + Orthophosphate [chloroplast] + 4 H+, proton [thylakoidLumen] => H2O, water [chloroplast] + Adenosine 5-triphosphate [chloroplast] + 3 H+, proton [chloroplast] | several | 3.6.3.14 | ATSus_1_CG10030 and ATSus_1_CG10040 and ATSus_1_CG10210 and ATSus_1_CG10310 and AtCg00130 and AtCg00140 | -
ATPase (reversible) | H2O, water [chloroplast] + Adenosine 5-triphosphate [chloroplast] + 3 H+, proton [chloroplast] => Adenosine 5-diphosphate [chloroplast] + Orthophosphate [chloroplast] + 4 H+, proton [thylakoidLumen] | several | 3.6.3.14 | ATSus_1_CG10030 and ATSus_1_CG10040 and ATSus_1_CG10210 and ATSus_1_CG10310 and AtCg00130 and AtCg00140 | -
ATPase | Adenosine 5-diphosphate [chloroplast] + Orthophosphate [chloroplast] + 4 H+, proton [thylakoidLumen] => H2O, water [chloroplast] + Adenosine 5-triphosphate [chloroplast] + 3 H+, proton [chloroplast] | several | 3.6.3.14 | ATSus_1_CG10030 and ATSus_1_CG10040 and ATSus_1_CG10220 and ATSus_1_CG10300 and AtCg00130 and AtCg00140 | -
ATPase (reversible) | H2O, water [chloroplast] + Adenosine 5-triphosphate [chloroplast] + 3 H+, proton [chloroplast] => Adenosine 5-diphosphate [chloroplast] + Orthophosphate [chloroplast] + 4 H+, proton [thylakoidLumen] | several | 3.6.3.14 | ATSus_1_CG10030 and ATSus_1_CG10040 and ATSus_1_CG10220 and ATSus_1_CG10300 and AtCg00130 and AtCg00140 | -
ATPase | Adenosine 5-diphosphate [chloroplast] + Orthophosphate [chloroplast] + 4 H+, proton [thylakoidLumen] => H2O, water [chloroplast] + Adenosine 5-triphosphate [chloroplast] + 3 H+, proton [chloroplast] | several | 3.6.3.14 | ATSus_1_CG10030 and ATSus_1_CG10040 and ATSus_1_CG10300 and ATSus_1_CG10310 and AtCg00130 and AtCg00140 | -
ATPase (reversible) | H2O, water [chloroplast] + Adenosine 5-triphosphate [chloroplast] + 3 H+, proton [chloroplast] => Adenosine 5-diphosphate [chloroplast] + Orthophosphate [chloroplast] + 4 H+, proton [thylakoidLumen] | several | 3.6.3.14 | ATSus_1_CG10030 and ATSus_1_CG10040 and ATSus_1_CG10300 and ATSus_1_CG10310 and AtCg00130 and AtCg00140 | -
photosystem II | 2 H2O, water [chloroplast] + 4 H+, proton [chloroplast] + 4 Photon [chloroplast] + 2 Plastoquinone-9 [chloroplast] => O2, oxygen [chloroplast] + 4 H+, proton [thylakoidLumen] + 2 Plastoquinol-9 [chloroplast] | several | 1.10.3.9 | ATSus_1_CG10020 and ATSus_1_CG10100 and ATSus_1_CG10630 and ATSus_1_1G15530 and ATSus_1_1G42670 and ATSus_1_1G60050 and ATSus_1_1G70790 and ATSus_1_2G14060 and ATSus_1_2G29660 and ATSus_1_3G30300 and ATSus_1_4G28400 and ATSus_1_5G65130 and AtCg00070 and AtCg00080 and AtCg00220 and AtCg00270 and AtCg00300 and AtCg00550 and AtCg00560 and AtCg00570 and AtCg00580 and AtCg00690 and AtCg00700 and AtCg00710 | -
Plastoquinol:oxidized-plastocyanin oxidoreductase | 2 H+, proton [chloroplast] + 2 Oxidized plastocyanin [chloroplast] + Plastoquinol-9 [chloroplast] => 4 H+, proton [thylakoidLumen] + 2 Reduced plastocyanin [chloroplast] + Plastoquinone-9 [chloroplast] | several | 7.1.1.6 | ATSus_1_4G13570 | -
photosystem I | Oxidized ferredoxin + Photon + Reduced plastocyanin => Reduced ferredoxin + Oxidized plastocyanin | chloroplast | 1.97.1.12 | ATSus_1_CG10130 and ATSus_1_CG10160 and ATSus_1_1G17190 and ATSus_1_1G37070 and ATSus_1_1G37990 and ATSus_1_1G50790 and ATSus_1_2G45710 and ATSus_1_3G25340 and ATSus_1_4G13070 and ATSus_1_4G19820 and ATSus_1_4G36070 and ATSus_1_5G62530 and AtCg00510 and AtCg00630 and AtCg01060 | -
ferredoxin---quinone oxidoreductase (H+-translocating); NDH-1L complex; 7.1.1.10 | 6 H+, proton [chloroplast] + 2 Reduced ferredoxin [chloroplast] + Plastoquinone-9 [chloroplast] => 4 H+, proton [thylakoidLumen] + 2 Oxidized ferredoxin [chloroplast] + Plastoquinol-9 [chloroplast] | several | 7.1.1.- | ATSus_1_CG10180 | -
photosystem I | Oxidized ferredoxin + Photon + Reduced plastocyanin => Reduced ferredoxin + Oxidized plastocyanin | chloroplast | 1.97.1.12 | ATSus_1_CG10120 and ATSus_1_CG10170 and ATSus_1_1G17190 and ATSus_1_1G37070 and ATSus_1_1G37990 and ATSus_1_1G50790 and ATSus_1_2G20060 and ATSus_1_2G45710 and ATSus_1_3G25340 and ATSus_1_4G13070 and ATSus_1_4G19820 and ATSus_1_5G62530 and AtCg00510 and AtCg00630 and AtCg01060 | -
ferredoxin---quinone oxidoreductase (H+-translocating); NDH-1L complex; 7.1.1.10 | 6 H+, proton [chloroplast] + 2 Reduced ferredoxin [chloroplast] + Plastoquinone-9 [chloroplast] => 4 H+, proton [thylakoidLumen] + 2 Oxidized ferredoxin [chloroplast] + Plastoquinol-9 [chloroplast] | several | 7.1.1.- | ATSus_1_1G27430 | -
photosystem I | Oxidized ferredoxin + Photon + Reduced plastocyanin => Reduced ferredoxin + Oxidized plastocyanin | chloroplast | 1.97.1.12 | ATSus_1_CG10120 and ATSus_1_CG10130 and ATSus_1_1G17190 and ATSus_1_1G37070 and ATSus_1_1G37990 and ATSus_1_1G50790 and ATSus_1_2G20060 and ATSus_1_2G45710 and ATSus_1_3G25340 and ATSus_1_4G13070 and ATSus_1_4G19820 and ATSus_1_5G62530 and AtCg00510 and AtCg00630 and AtCg01060 | -
ferredoxin---quinone oxidoreductase (H+-translocating); NDH-1L complex; 7.1.1.10 | 6 H+, proton [chloroplast] + 2 Reduced ferredoxin [chloroplast] + Plastoquinone-9 [chloroplast] => 4 H+, proton [thylakoidLumen] + 2 Oxidized ferredoxin [chloroplast] + Plastoquinol-9 [chloroplast] | several | 7.1.1.- | ATSus_1_1G62890 | -
photosystem I | Oxidized ferredoxin + Photon + Reduced plastocyanin => Reduced ferredoxin + Oxidized plastocyanin | chloroplast | 1.97.1.12 | ATSus_1_CG10160 and ATSus_1_CG10170 and ATSus_1_1G12020 and ATSus_1_1G17190 and ATSus_1_1G37070 and ATSus_1_1G37990 and ATSus_1_1G50790 and ATSus_1_2G45710 and ATSus_1_3G25340 and ATSus_1_4G19820 and ATSus_1_4G36070 and ATSus_1_5G62530 and AtCg00510 and AtCg00630 and AtCg01060 | -
ferredoxin---quinone oxidoreductase (H+-translocating); NDH-1L complex; 7.1.1.10 | 6 H+, proton [chloroplast] + 2 Reduced ferredoxin [chloroplast] + Plastoquinone-9 [chloroplast] => 4 H+, proton [thylakoidLumen] + 2 Oxidized ferredoxin [chloroplast] + Plastoquinol-9 [chloroplast] | several | 7.1.1.- | ATSus_1_1G66750 | -
photosystem I | Oxidized ferredoxin + Photon + Reduced plastocyanin => Reduced ferredoxin + Oxidized plastocyanin | chloroplast | 1.97.1.12 | ATSus_1_CG10130 and ATSus_1_CG10160 and ATSus_1_1G12020 and ATSus_1_1G17190 and ATSus_1_1G37070 and ATSus_1_1G37990 and ATSus_1_1G50790 and ATSus_1_2G45710 and ATSus_1_3G25340 and ATSus_1_4G19820 and ATSus_1_4G36070 and ATSus_1_5G62530 and AtCg00510 and AtCg00630 and AtCg01060 | -
ferredoxin---quinone oxidoreductase (H+-translocating); NDH-1L complex; 7.1.1.10 | 6 H+, proton [chloroplast] + 2 Reduced ferredoxin [chloroplast] + Plastoquinone-9 [chloroplast] => 4 H+, proton [thylakoidLumen] + 2 Oxidized ferredoxin [chloroplast] + Plastoquinol-9 [chloroplast] | several | 7.1.1.- | ATSus_1_2G38350 | -
photosystem I | Oxidized ferredoxin + Photon + Reduced plastocyanin => Reduced ferredoxin + Oxidized plastocyanin | chloroplast | 1.97.1.12 | ATSus_1_CG10120 and ATSus_1_CG10170 and ATSus_1_1G12020 and ATSus_1_1G17190 and ATSus_1_1G37070 and ATSus_1_1G37990 and ATSus_1_1G50790 and ATSus_1_2G45710 and ATSus_1_3G25340 and ATSus_1_4G19820 and ATSus_1_4G36070 and ATSus_1_5G62530 and AtCg00510 and AtCg00630 and AtCg01060 | -
ferredoxin---quinone oxidoreductase (H+-translocating); NDH-1L complex; 7.1.1.10 | 6 H+, proton [chloroplast] + 2 Reduced ferredoxin [chloroplast] + Plastoquinone-9 [chloroplast] => 4 H+, proton [thylakoidLumen] + 2 Oxidized ferredoxin [chloroplast] + Plastoquinol-9 [chloroplast] | several | 7.1.1.- | ATSus_1_3G10500 | -
photosystem I | Oxidized ferredoxin + Photon + Reduced plastocyanin => Reduced ferredoxin + Oxidized plastocyanin | chloroplast | 1.97.1.12 | ATSus_1_CG10120 and ATSus_1_CG10130 and ATSus_1_1G12020 and ATSus_1_1G17190 and ATSus_1_1G37070 and ATSus_1_1G37990 and ATSus_1_1G50790 and ATSus_1_2G45710 and ATSus_1_3G25340 and ATSus_1_4G19820 and ATSus_1_4G36070 and ATSus_1_5G62530 and AtCg00510 and AtCg00630 and AtCg01060 | -
ferredoxin---quinone oxidoreductase (H+-translocating); NDH-1L complex; 7.1.1.10 | 6 H+, proton [chloroplast] + 2 Reduced ferredoxin [chloroplast] + Plastoquinone-9 [chloroplast] => 4 H+, proton [thylakoidLumen] + 2 Oxidized ferredoxin [chloroplast] + Plastoquinol-9 [chloroplast] | several | 7.1.1.- | ATSus_1_3G25460 | -
photosystem I | Oxidized ferredoxin + Photon + Reduced plastocyanin => Reduced ferredoxin + Oxidized plastocyanin | chloroplast | 1.97.1.12 | ATSus_1_CG10160 and ATSus_1_CG10170 and ATSus_1_1G17190 and ATSus_1_1G37070 and ATSus_1_1G37990 and ATSus_1_1G47600 and ATSus_1_1G50790 and ATSus_1_2G20060 and ATSus_1_2G45710 and ATSus_1_4G13070 and ATSus_1_4G19820 and ATSus_1_5G62530 and AtCg00510 and AtCg00630 and AtCg01060 | -
ferredoxin---quinone oxidoreductase (H+-translocating); NDH-1L complex; 7.1.1.10 | 6 H+, proton [chloroplast] + 2 Reduced ferredoxin [chloroplast] + Plastoquinone-9 [chloroplast] => 4 H+, proton [thylakoidLumen] + 2 Oxidized ferredoxin [chloroplast] + Plastoquinol-9 [chloroplast] | several | 7.1.1.- | ATSus_1_4G45150 | -
photosystem I | Oxidized ferredoxin + Photon + Reduced plastocyanin => Reduced ferredoxin + Oxidized plastocyanin | chloroplast | 1.97.1.12 | ATSus_1_CG10130 and ATSus_1_CG10160 and ATSus_1_1G17190 and ATSus_1_1G37070 and ATSus_1_1G37990 and ATSus_1_1G47600 and ATSus_1_1G50790 and ATSus_1_2G20060 and ATSus_1_2G45710 and ATSus_1_4G13070 and ATSus_1_4G19820 and ATSus_1_5G62530 and AtCg00510 and AtCg00630 and AtCg01060 | -
ferredoxin---quinone oxidoreductase (H+-translocating); NDH-1L complex; 7.1.1.10 | 6 H+, proton [chloroplast] + 2 Reduced ferredoxin [chloroplast] + Plastoquinone-9 [chloroplast] => 4 H+, proton [thylakoidLumen] + 2 Oxidized ferredoxin [chloroplast] + Plastoquinol-9 [chloroplast] | several | 7.1.1.- | ATSus_1_4G46890 | -
photosystem I | Oxidized ferredoxin + Photon + Reduced plastocyanin => Reduced ferredoxin + Oxidized plastocyanin | chloroplast | 1.97.1.12 | ATSus_1_CG10120 and ATSus_1_CG10170 and ATSus_1_1G17190 and ATSus_1_1G37070 and ATSus_1_1G37990 and ATSus_1_1G47600 and ATSus_1_1G50790 and ATSus_1_2G20060 and ATSus_1_2G45710 and ATSus_1_4G13070 and ATSus_1_4G19820 and ATSus_1_5G62530 and AtCg00510 and AtCg00630 and AtCg01060 | -
ferredoxin---quinone oxidoreductase (H+-translocating); NDH-1L complex; 7.1.1.10 | 6 H+, proton [chloroplast] + 2 Reduced ferredoxin [chloroplast] + Plastoquinone-9 [chloroplast] => 4 H+, proton [thylakoidLumen] + 2 Oxidized ferredoxin [chloroplast] + Plastoquinol-9 [chloroplast] | several | 7.1.1.- | ATSus_1_5G20900 | -
photosystem I | Oxidized ferredoxin + Photon + Reduced plastocyanin => Reduced ferredoxin + Oxidized plastocyanin | chloroplast | 1.97.1.12 | ATSus_1_CG10120 and ATSus_1_CG10130 and ATSus_1_1G17190 and ATSus_1_1G37070 and ATSus_1_1G37990 and ATSus_1_1G47600 and ATSus_1_1G50790 and ATSus_1_2G20060 and ATSus_1_2G45710 and ATSus_1_4G13070 and ATSus_1_4G19820 and ATSus_1_5G62530 and AtCg00510 and AtCg00630 and AtCg01060 | -
ferredoxin---quinone oxidoreductase (H+-translocating); NDH-1L complex; 7.1.1.10 | 6 H+, proton [chloroplast] + 2 Reduced ferredoxin [chloroplast] + Plastoquinone-9 [chloroplast] => 4 H+, proton [thylakoidLumen] + 2 Oxidized ferredoxin [chloroplast] + Plastoquinol-9 [chloroplast] | several | 7.1.1.- | ATSus_1_5G56930 | -
photosystem I | Oxidized ferredoxin + Photon + Reduced plastocyanin => Reduced ferredoxin + Oxidized plastocyanin | chloroplast | 1.97.1.12 | ATSus_1_CG10120 and ATSus_1_CG10170 and ATSus_1_1G17190 and ATSus_1_1G37070 and ATSus_1_1G37990 and ATSus_1_1G50790 and ATSus_1_2G45710 and ATSus_1_3G25340 and ATSus_1_4G13070 and ATSus_1_4G19820 and ATSus_1_4G36070 and ATSus_1_5G62530 and AtCg00510 and AtCg00630 and AtCg01060 | -
ferredoxin---quinone oxidoreductase (H+-translocating); NDH-1L complex; 7.1.1.10 | 6 H+, proton [chloroplast] + 2 Reduced ferredoxin [chloroplast] + Plastoquinone-9 [chloroplast] => 4 H+, proton [thylakoidLumen] + 2 Oxidized ferredoxin [chloroplast] + Plastoquinol-9 [chloroplast] | several | 7.1.1.- | ATSus_1_CG10190 | -
photosystem I | Oxidized ferredoxin + Photon + Reduced plastocyanin => Reduced ferredoxin + Oxidized plastocyanin | chloroplast | 1.97.1.12 | ATSus_1_CG10160 and ATSus_1_CG10170 and ATSus_1_1G12020 and ATSus_1_1G17190 and ATSus_1_1G37070 and ATSus_1_1G37990 and ATSus_1_1G47600 and ATSus_1_1G50790 and ATSus_1_2G45710 and ATSus_1_4G19820 and ATSus_1_4G36070 and ATSus_1_5G62530 and AtCg00510 and AtCg00630 and AtCg01060 | -
ferredoxin---quinone oxidoreductase (H+-translocating); NDH-1L complex; 7.1.1.10 | 6 H+, proton [chloroplast] + 2 Reduced ferredoxin [chloroplast] + Plastoquinone-9 [chloroplast] => 4 H+, proton [thylakoidLumen] + 2 Oxidized ferredoxin [chloroplast] + Plastoquinol-9 [chloroplast] | several | 7.1.1.- | ATSus_1_CG10200 | -
photosystem I | Oxidized ferredoxin + Photon + Reduced plastocyanin => Reduced ferredoxin + Oxidized plastocyanin | chloroplast | 1.97.1.12 | ATSus_1_CG10130 and ATSus_1_CG10160 and ATSus_1_1G12020 and ATSus_1_1G17190 and ATSus_1_1G37070 and ATSus_1_1G37990 and ATSus_1_1G47600 and ATSus_1_1G50790 and ATSus_1_2G45710 and ATSus_1_4G19820 and ATSus_1_4G36070 and ATSus_1_5G62530 and AtCg00510 and AtCg00630 and AtCg01060 | -
ferredoxin---quinone oxidoreductase (H+-translocating); NDH-1L complex; 7.1.1.10 | 6 H+, proton [chloroplast] + 2 Reduced ferredoxin [chloroplast] + Plastoquinone-9 [chloroplast] => 4 H+, proton [thylakoidLumen] + 2 Oxidized ferredoxin [chloroplast] + Plastoquinol-9 [chloroplast] | several | 7.1.1.- | ATSus_1_CG10270 | -
photosystem I | Oxidized ferredoxin + Photon + Reduced plastocyanin => Reduced ferredoxin + Oxidized plastocyanin | chloroplast | 1.97.1.12 | ATSus_1_CG10120 and ATSus_1_CG10170 and ATSus_1_1G12020 and ATSus_1_1G17190 and ATSus_1_1G37070 and ATSus_1_1G37990 and ATSus_1_1G47600 and ATSus_1_1G50790 and ATSus_1_2G45710 and ATSus_1_4G19820 and ATSus_1_4G36070 and ATSus_1_5G62530 and AtCg00510 and AtCg00630 and AtCg01060 | -
ferredoxin---quinone oxidoreductase (H+-translocating); NDH-1L complex; 7.1.1.10 | 6 H+, proton [chloroplast] + 2 Reduced ferredoxin [chloroplast] + Plastoquinone-9 [chloroplast] => 4 H+, proton [thylakoidLumen] + 2 Oxidized ferredoxin [chloroplast] + Plastoquinol-9 [chloroplast] | several | 7.1.1.- | ATSus_1_CG10280 | -
photosystem I | Oxidized ferredoxin + Photon + Reduced plastocyanin => Reduced ferredoxin + Oxidized plastocyanin | chloroplast | 1.97.1.12 | ATSus_1_CG10120 and ATSus_1_CG10130 and ATSus_1_1G12020 and ATSus_1_1G17190 and ATSus_1_1G37070 and ATSus_1_1G37990 and ATSus_1_1G47600 and ATSus_1_1G50790 and ATSus_1_2G45710 and ATSus_1_4G19820 and ATSus_1_4G36070 and ATSus_1_5G62530 and AtCg00510 and AtCg00630 and AtCg01060 | -
ferredoxin---quinone oxidoreductase (H+-translocating); NDH-1L complex; 7.1.1.10 | 6 H+, proton [chloroplast] + 2 Reduced ferredoxin [chloroplast] + Plastoquinone-9 [chloroplast] => 4 H+, proton [thylakoidLumen] + 2 Oxidized ferredoxin [chloroplast] + Plastoquinol-9 [chloroplast] | several | 7.1.1.- | ATSus_1_CG10290 | -
photosystem I | Oxidized ferredoxin + Photon + Reduced plastocyanin => Reduced ferredoxin + Oxidized plastocyanin | chloroplast | 1.97.1.12 | ATSus_1_CG10160 and ATSus_1_CG10170 and ATSus_1_1G12020 and ATSus_1_1G17190 and ATSus_1_1G37070 and ATSus_1_1G37990 and ATSus_1_1G50790 and ATSus_1_2G20060 and ATSus_1_2G45710 and ATSus_1_3G25340 and ATSus_1_4G19820 and ATSus_1_5G62530 and AtCg00510 and AtCg00630 and AtCg01060 | -
ferredoxin---quinone oxidoreductase (H+-translocating); NDH-1L complex; 7.1.1.10 | 6 H+, proton [chloroplast] + 2 Reduced ferredoxin [chloroplast] + Plastoquinone-9 [chloroplast] => 4 H+, proton [thylakoidLumen] + 2 Oxidized ferredoxin [chloroplast] + Plastoquinol-9 [chloroplast] | several | 7.1.1.- | ATSus_1_CG10810 | -
photosystem I | Oxidized ferredoxin + Photon + Reduced plastocyanin => Reduced ferredoxin + Oxidized plastocyanin | chloroplast | 1.97.1.12 | ATSus_1_CG10130 and ATSus_1_CG10160 and ATSus_1_1G12020 and ATSus_1_1G17190 and ATSus_1_1G37070 and ATSus_1_1G37990 and ATSus_1_1G50790 and ATSus_1_2G20060 and ATSus_1_2G45710 and ATSus_1_3G25340 and ATSus_1_4G19820 and ATSus_1_5G62530 and AtCg00510 and AtCg00630 and AtCg01060 | -
ferredoxin---quinone oxidoreductase (H+-translocating); NDH-1L complex; 7.1.1.10 | 6 H+, proton [chloroplast] + 2 Reduced ferredoxin [chloroplast] + Plastoquinone-9 [chloroplast] => 4 H+, proton [thylakoidLumen] + 2 Oxidized ferredoxin [chloroplast] + Plastoquinol-9 [chloroplast] | several | 7.1.1.- | ATSus_1_1G22950 | -
photosystem I | Oxidized ferredoxin + Photon + Reduced plastocyanin => Reduced ferredoxin + Oxidized plastocyanin | chloroplast | 1.97.1.12 | ATSus_1_CG10120 and ATSus_1_CG10170 and ATSus_1_1G12020 and ATSus_1_1G17190 and ATSus_1_1G37070 and ATSus_1_1G37990 and ATSus_1_1G50790 and ATSus_1_2G20060 and ATSus_1_2G45710 and ATSus_1_3G25340 and ATSus_1_4G19820 and ATSus_1_5G62530 and AtCg00510 and AtCg00630 and AtCg01060 | -
ferredoxin---quinone oxidoreductase (H+-translocating); NDH-1L complex; 7.1.1.10 | 6 H+, proton [chloroplast] + 2 Reduced ferredoxin [chloroplast] + Plastoquinone-9 [chloroplast] => 4 H+, proton [thylakoidLumen] + 2 Oxidized ferredoxin [chloroplast] + Plastoquinol-9 [chloroplast] | several | 7.1.1.- | ATSus_1_1G24760 | -
photosystem I | Oxidized ferredoxin + Photon + Reduced plastocyanin => Reduced ferredoxin + Oxidized plastocyanin | chloroplast | 1.97.1.12 | ATSus_1_CG10120 and ATSus_1_CG10130 and ATSus_1_1G12020 and ATSus_1_1G17190 and ATSus_1_1G37070 and ATSus_1_1G37990 and ATSus_1_1G50790 and ATSus_1_2G20060 and ATSus_1_2G45710 and ATSus_1_3G25340 and ATSus_1_4G19820 and ATSus_1_5G62530 and AtCg00510 and AtCg00630 and AtCg01060 | -
Ferredoxin:NADP+ oxidoreductase | NADP+ + H+, proton + 2 Reduced ferredoxin => NADPH + 2 Oxidized ferredoxin | chloroplast | 1.18.1.2 | ATSus_1_1G28590 and ATSus_1_5G64770 | -
photosystem I | Oxidized ferredoxin + Photon + Reduced plastocyanin => Reduced ferredoxin + Oxidized plastocyanin | chloroplast | 1.97.1.12 | ATSus_1_CG10160 and ATSus_1_CG10170 and ATSus_1_1G12020 and ATSus_1_1G17190 and ATSus_1_1G37070 and ATSus_1_1G37990 and ATSus_1_1G47600 and ATSus_1_1G50790 and ATSus_1_2G20060 and ATSus_1_2G45710 and ATSus_1_4G19820 and ATSus_1_5G62530 and AtCg00510 and AtCg00630 and AtCg01060 | -
photosystem I | Oxidized ferredoxin + Photon + Reduced plastocyanin => Reduced ferredoxin + Oxidized plastocyanin | chloroplast | 1.97.1.12 | ATSus_1_CG10130 and ATSus_1_CG10160 and ATSus_1_1G12020 and ATSus_1_1G17190 and ATSus_1_1G37070 and ATSus_1_1G37990 and ATSus_1_1G47600 and ATSus_1_1G50790 and ATSus_1_2G20060 and ATSus_1_2G45710 and ATSus_1_4G19820 and ATSus_1_5G62530 and AtCg00510 and AtCg00630 and AtCg01060 | -
photosystem I | Oxidized ferredoxin + Photon + Reduced plastocyanin => Reduced ferredoxin + Oxidized plastocyanin | chloroplast | 1.97.1.12 | ATSus_1_CG10120 and ATSus_1_CG10130 and ATSus_1_1G17190 and ATSus_1_1G37070 and ATSus_1_1G37990 and ATSus_1_1G50790 and ATSus_1_2G45710 and ATSus_1_3G25340 and ATSus_1_4G13070 and ATSus_1_4G19820 and ATSus_1_4G36070 and ATSus_1_5G62530 and AtCg00510 and AtCg00630 and AtCg01060 | -
photosystem I | Oxidized ferredoxin + Photon + Reduced plastocyanin => Reduced ferredoxin + Oxidized plastocyanin | chloroplast | 1.97.1.12 | ATSus_1_CG10120 and ATSus_1_CG10170 and ATSus_1_1G12020 and ATSus_1_1G17190 and ATSus_1_1G37070 and ATSus_1_1G37990 and ATSus_1_1G47600 and ATSus_1_1G50790 and ATSus_1_2G20060 and ATSus_1_2G45710 and ATSus_1_4G19820 and ATSus_1_5G62530 and AtCg00510 and AtCg00630 and AtCg01060 | -
photosystem I | Oxidized ferredoxin + Photon + Reduced plastocyanin => Reduced ferredoxin + Oxidized plastocyanin | chloroplast | 1.97.1.12 | ATSus_1_CG10120 and ATSus_1_CG10130 and ATSus_1_1G12020 and ATSus_1_1G17190 and ATSus_1_1G37070 and ATSus_1_1G37990 and ATSus_1_1G47600 and ATSus_1_1G50790 and ATSus_1_2G20060 and ATSus_1_2G45710 and ATSus_1_4G19820 and ATSus_1_5G62530 and AtCg00510 and AtCg00630 and AtCg01060 | -
photosystem I | Oxidized ferredoxin + Photon + Reduced plastocyanin => Reduced ferredoxin + Oxidized plastocyanin | chloroplast | 1.97.1.12 | ATSus_1_CG10160 and ATSus_1_CG10170 and ATSus_1_1G17190 and ATSus_1_1G37070 and ATSus_1_1G37990 and ATSus_1_1G50790 and ATSus_1_2G45710 and ATSus_1_3G25340 and ATSus_1_4G13070 and ATSus_1_4G19820 and ATSus_1_4G36070 and ATSus_1_5G62530 and AtCg00510 and AtCg00630 and AtCg01060 | -
photosystem I | Oxidized ferredoxin + Photon + Reduced plastocyanin => Reduced ferredoxin + Oxidized plastocyanin | chloroplast | 1.97.1.12 | ATSus_1_CG10160 and ATSus_1_CG10170 and ATSus_1_1G17190 and ATSus_1_1G37070 and ATSus_1_1G37990 and ATSus_1_1G47600 and ATSus_1_1G50790 and ATSus_1_2G45710 and ATSus_1_4G13070 and ATSus_1_4G19820 and ATSus_1_4G36070 and ATSus_1_5G62530 and AtCg00510 and AtCg00630 and AtCg01060 | -
photosystem I | Oxidized ferredoxin + Photon + Reduced plastocyanin => Reduced ferredoxin + Oxidized plastocyanin | chloroplast | 1.97.1.12 | ATSus_1_CG10130 and ATSus_1_CG10160 and ATSus_1_1G17190 and ATSus_1_1G37070 and ATSus_1_1G37990 and ATSus_1_1G47600 and ATSus_1_1G50790 and ATSus_1_2G45710 and ATSus_1_4G13070 and ATSus_1_4G19820 and ATSus_1_4G36070 and ATSus_1_5G62530 and AtCg00510 and AtCg00630 and AtCg01060 | -
photosystem I | Oxidized ferredoxin + Photon + Reduced plastocyanin => Reduced ferredoxin + Oxidized plastocyanin | chloroplast | 1.97.1.12 | ATSus_1_CG10120 and ATSus_1_CG10170 and ATSus_1_1G17190 and ATSus_1_1G37070 and ATSus_1_1G37990 and ATSus_1_1G47600 and ATSus_1_1G50790 and ATSus_1_2G45710 and ATSus_1_4G13070 and ATSus_1_4G19820 and ATSus_1_4G36070 and ATSus_1_5G62530 and AtCg00510 and AtCg00630 and AtCg01060 | -